Butanoate metabolism in Sarcina nov ERR1022347
Subsystem of AGORA2 Sarcina nov ERR1022347, a genome-scale metabolic model of Sarcina nov ERR1022347, version 2.01. It holds 4 reactions and 5 genes.

1. 4-Hydroxybutanoate:NAD+ oxidoreductase (4HBNOX), EC 1.1.1.61
   4-Hydroxybutanoate + Nicotinamide adenine dinucleotide <-> proton + Nicotinamide adenine dinucleotide - reduced + Succinic semialdehyde  (cytosol)
   Genes: ERR1022347.contigs.RAST.CDS.1102
   MetaNetX MNXR5495

2. acyl-CoA dehydrogenase (butanoyl-CoA) (ACOAD1), EC 1.3.8.1
   crotonoyl-CoA(4-) + proton + Nicotinamide adenine dinucleotide - reduced <-> Butanoyl-CoA + Nicotinamide adenine dinucleotide  (cytosol)
   Genes: ERR1022347.contigs.RAST.CDS.380 or ERR1022347.contigs.RAST.CDS.708
   MetaNetX MNXR410

3. Butyrate kinase, reversible (BUTKr), EC 2.7.2.7
   ATP + Butyrate <-> ADP + Butanoyl phosphate  (cytosol)
   Genes: ERR1022347.contigs.RAST.CDS.772
   MetaNetX MNXR6040

4. acetoacetyl-CoA reductase reversible (PHPB2i)
   Acetoacetyl-CoA + proton + Nicotinamide adenine dinucleotide phosphate - reduced -> (S)-3-hydroxybutanoyl-CoA(4-) + Nicotinamide adenine dinucleotide phosphate  (cytosol)
   Genes: ERR1022347.contigs.RAST.CDS.705